SRR9220674.asm1 (Gibbons-Lab/2021_microbiome_course_data): Purine metabolism (De novo)
Organism: an organism or community that the file does not name
3 reactions and 3 genes.
The model file names no subsystems; reactions are grouped by the subsystem or pathway that their identifiers have in BiGG, VMH, KEGG or MetaCyc, so a group may be only a fragment of its pathway.

- ATP + Glycine + 5-Phospho-beta-D-ribosylamine <=> ADP + N1-(5-Phospho-D-ribosyl)glycinamide + H+ + Phosphate in the cytosol. Phosphoribosylamine---glycine ligase (EC 6.3.4.13), encoded by k141_56_51.
- ATP + 2-(Formamido)-N1-(5-phospho-D-ribosyl)acetamidine => ADP + 5-amino-1-(5-phospho-D-ribosyl)imidazole + Phosphate + H+ in the cytosol. Phosphoribosylformylglycinamidine cyclo-ligase (EC 6.3.3.1), encoded by k141_56_40.
- 5-amino-1-(5-phospho-D-ribosyl)imidazole + ATP + CO2 + H2O => 5-amino-1-(5-phospho-D-ribosyl)imidazole-4-carboxylate + ADP + 2 H+ + Phosphate in the cytosol. Phosphoribosylaminoimidazole carboxylase  ATP dependent, encoded by k141_56_45.

Genes: k141_56_45, k141_56_51, k141_56_40